A KEGG organism pathway
Organism: Corynebacterium diphtheriae CDCE 8392 (Prokaryotes > Bacteria > Actinomycetota > Corynebacterium)
Derived from the reference map by orthology, which does not show that the pathway is active here.

Interactions and regulation (reference wiring, genes placed by orthology):
Key: -> activation, -| inhibition, => induced expression, =| repressed expression, --- binding, -+- dissociation, ..> indirect effect, -/- lost interaction, ... state change.
Lipopolysaccharide is linked to the complex of CDCE8392_0131 [wzt] + rfbA (relation type not given)
Hemine is linked to the complex of hrtA + hrtB (relation type not given)
Fe3+ is linked to the complex of CDCE8392_0236 [afuC] + CDCE8392_0237 [afuB] + CDCE8392_0238 [afuA] (relation type not given)
Molybdate is linked to the complex of CDCE8392_0446 [modC] + CDCE8392_0447 [modA] (relation type not given)
Maltose/Maltodextrin is linked to CDCE8392_0484 [msmX] (relation type not given)
Betaine/Choline/L-Proline is linked to the complex of opuBA + opuBB/opuBD + CDCE8392_0114 [opuC] (relation type not given)
Galactose oligosaccharide/Cyclomaltodextrin/Maltodextrin is linked to the complex of CDCE8392_0484 [msmX] + CDCE8392_0481 [ganQ] + CDCE8392_0480 [ganP] + CDCE8392_0479 [cycB] (relation type not given)
Melibiose/Raffinose/Isomaltotriose is linked to CDCE8392_0484 [msmX] (relation type not given)
Mannitol/D-Sorbitol is linked to CDCE8392_0484 [msmX] (relation type not given)
D-Methionine is linked to the complex of metN + metI + metQ1/metQ2 (relation type not given)
Sucrose/Maltose/alpha,alpha-Trehalose is linked to CDCE8392_0484 [msmX] (relation type not given)
Oligopeptide is linked to the complex of dppD + dppC + CDCE8392_0863 [oppB] + CDCE8392_0862 [oppA] (relation type not given)
Cellobiose is linked to CDCE8392_0484 [msmX] (relation type not given)
alpha-1,5-L-Arabinobiose/alpha-1,5-L-Arabinotriose/alpha-1,5-L-Arabinotetraose is linked to CDCE8392_0484 [msmX] (relation type not given)
Chitobiose is linked to CDCE8392_0484 [msmX] (relation type not given)
Coelichelin/Fe-enterobactin is linked to the complex of frgD/irp1A/iusD + frgA/irp1B + frgC/irp1D/iusE + frgB/irp1C/iusC (relation type not given)
D-Glucose/D-Mannose is linked to CDCE8392_0484 [msmX] (relation type not given)
Zinc cation/Manganese/Fe2+ is linked to the complex of iutB + iutD + iutC + iutA/iutE (relation type not given)
Biotin is linked to the complex of bioN + bioM + bioY (relation type not given)
Biotin is linked to the complex of irp2H/CDCE8392_0860 [ecfT]/CDCE8392_2230 [ecfT] + bioY (relation type not given)

Genes:
CDCE8392_0447: putative molybdate transport system solute-binding protein [K02020]
CDCE8392_0446: molybdate transport system permease protein [K02017; EC 7.3.2.5]
CDCE8392_0238: ABC transporter substrate-binding protein [K02012]
CDCE8392_0237: ABC transporter permease protein [K02011]
CDCE8392_0236: ABC transporter ATP-binding protein [K02010; EC 7.2.2.7]
CDCE8392_0114: putative secreted protein [K05845]
opuBB (CDCE8392_0058): choline transport system permease protein [K05846]
opuBD (CDCE8392_0059): choline transport system permease protein [K05846]
opuBA (CDCE8392_0060): choline transport system ATP-binding protein [K05847; EC 7.6.2.9]
CDCE8392_0484: putative sugar ABC transport syste ATP-binding protein [K10112; EC 7.5.2.-]
CDCE8392_0479: putative sugar-binding secreted protein [K15770]
CDCE8392_0480: putative sugar ABC transport system membrane protein [K15771]
CDCE8392_0481: putative sugar ABC transport system membrane protein [K15772]
metQ1 (CDCE8392_0556): D-methionine-binding lipoprotein [K02073]
metQ2 (CDCE8392_0557): D-methionine-binding lipoprotein [K02073]
metI (CDCE8392_0554): D-methionine transport system permease protein [K02072]
metN (CDCE8392_0555): methionine import ATP-binding protein [K02071]
CDCE8392_0862: putative peptide transport system secreted protein [K15580]
CDCE8392_0863: putative peptide transport system membrane protein [K15581]
dppC (CDCE8392_0864): putative peptide transport system membrane protein [K15582]
dppD (CDCE8392_0865): putative peptide ABC transport system ATP-binding protein [K10823, K15583]
frgD (CDCE8392_0967): iron-siderophore uptake system exported solute-binding component [K25286]
irp1A (CDCE8392_2038): ABC-type Fe3+-hydroxamate transport system, periplasmic component [K25286]
iusD (CDCE8392_2121): ABC-type iron uptake system periplasmic component [K25286]
frgA (CDCE8392_0966): iron-siderophore uptake system transmembrane component [K23186]
irp1B (CDCE8392_2037): ABC-type Fe3+-siderophore transport system, permease component [K23186]
frgB (CDCE8392_0965): iron-siderophore uptake system transmembrane component [K23187]
irp1C (CDCE8392_2036): ABC-type Fe3+-siderophore transport system, permease component [K23187]
iusC (CDCE8392_2122): ABC-type iron uptake system permease protein [K23187]
frgC (CDCE8392_0964): iron-siderophore uptake system ATP-binding component [K23188; EC 7.2.2.17, 7.2.2.-]
irp1D (CDCE8392_2035): ABC-type Fe3+-siderophore transport system, ATP-binding protein [K23188; EC 7.2.2.17, 7.2.2.-]
iusE (CDCE8392_2120): ABC-type iron uptake system ATP-binding protein [K23188; EC 7.2.2.17, 7.2.2.-]
iutA (CDCE8392_0126): ABC-type iron uptake system periplasmic component [K11707]
iutE (CDCE8392_0130): ABC-type iron uptake system substrate-binding protein [K11707]
iutC (CDCE8392_0128): ABC-type iron uptake system membrane protein [K11708]
iutD (CDCE8392_0129): ABC-type iron uptake system membrane protein [K11709]
iutB (CDCE8392_0127): ABC-type iron uptake system ATP-binding protein [K11710; EC 7.2.2.5]
bioY (CDCE8392_1371): BioY family protein [K03523]
bioN (CDCE8392_1373): methionine ABC transport system permease protein [K16783]
bioM (CDCE8392_1372): methionine ABC transport system ATP-binding protein [K16784; EC 7.6.2.-]
CDCE8392_0860: ABC transporter permease protein [K16785]
irp2H (CDCE8392_1969): cobalt transport protein [K16785]
CDCE8392_2230: putative integral membrane transport protein [K16785]
rfbA (CDCE8392_0132): O-antigen export system permease protein rfbA [K09690]
CDCE8392_0131: ABC transporter ATP-binding protein [K09691; EC 7.5.2.14]
hrtB (CDCE8392_2214): ABC transporter system involved in hemin toxicity inner membrane protein [K09813]
hrtA (CDCE8392_2213): ABC transporter system involved in hemin toxicity ATP-binding protein [K09814; EC 7.6.2.-]
CDCE8392_0052: putative membrane protein [K20491]
CDCE8392_0053: ABC transporter ATP-binding protein [K20490]
ftsX (CDCE8392_0698): cell division protein FtsX [K09811]
ftsE (CDCE8392_0697): cell division ATP-binding protein [K09812]
irp2K (CDCE8392_1972): lipid [K14698; EC 7.-.-.-]
cdtP (CDCE8392_2059): ABC transport protein ATP-binding/permease protein [K14698; EC 7.-.-.-]
irp2J (CDCE8392_1971): ATP-binding cassette subfamily [K14699; EC 7.-.-.-]

Name of this pathway: ABC transporters - Corynebacterium diphtheriae CDCE 8392
KEGG pathway cdd02010
Class: Environmental Information Processing > Membrane transport
